One subsystem of filtered-Reactions.tbl (DriesClose/Validation-PaRMMoSaHN), a genome-scale metabolic model of an organism or community that the file does not name: 15 reactions and 2 genes.

reaction | equation | compartment | EC | gene rule | PMID
Adenosine 5'-monophosphate phosphohydrolase | H2O + AMP → Phosphate + Adenosine | cytosol | 3.1.3.5 | MAHDIM_06510 or MAHDIM_08245 | -
Cytidine-5'-monophosphate phosphohydrolase | H2O + CMP → Phosphate + Cytidine | cytosol | 3.1.3.5 | MAHDIM_06510 or MAHDIM_08245 | -
Uridine 5'-monophosphate phosphohydrolase | H2O + UMP → Phosphate + Uridine | cytosol | 3.1.3.5 | MAHDIM_06510 or MAHDIM_08245 | -
Inosine 5'-monophosphate phosphohydrolase | H2O + IMP → Phosphate + Inosine | cytosol | 3.1.3.5 | MAHDIM_06510 or MAHDIM_08245 | -
Guanosine 5'-monophosphate phosphohydrolase | H2O + GMP → Phosphate + Guanosine | cytosol | 3.1.3.5 | MAHDIM_06510 or MAHDIM_08245 | -
Thymidylate 5'-phosphohydrolase | H2O + dTMP → Phosphate + Thymidine | cytosol | 3.1.3.5 | MAHDIM_06510 or MAHDIM_08245 | -
2'-Deoxycytidine 5'-monophosphate phosphohydrolase | H2O + dCMP → Phosphate + Deoxycytidine | cytosol | 3.1.3.5 | MAHDIM_06510 or MAHDIM_08245 | -
2'-Deoxyguanosine 5'-monophosphate phosphohydrolase | H2O + dGMP → Phosphate + Deoxyguanosine | cytosol | 3.1.3.5 | MAHDIM_06510 or MAHDIM_08245 | -
2'-Deoxyadenosine 5'-monophosphate phosphohydrolase | H2O + dAMP → Phosphate + Deoxyadenosine | cytosol | 3.1.3.5 | MAHDIM_06510 or MAHDIM_08245 | -
2'-Deoxyuridine 5'-monophosphate phosphohydrolase | H2O + dUMP → Phosphate + Deoxyuridine | cytosol | 3.1.3.5 | MAHDIM_06510 or MAHDIM_08245 | -
Nicotinamide ribonucleotide phosphohydrolase | H2O + Nicotinamide ribonucleotide → Phosphate + N-Ribosylnicotinamide | cytosol | 3.1.3.5 | MAHDIM_06510 or MAHDIM_08245 | -
Xanthosine 5'-phosphate phosphohydrolase | H2O + XMP → Phosphate + Xanthosine | cytosol | 3.1.3.5 | MAHDIM_06510 or MAHDIM_08245 | -
Nicotinate D-ribonucleotide phosphohydrolase | H2O + Nicotinate ribonucleotide → Phosphate + Nicotinate D-ribonucleoside | cytosol | 3.1.3.5 | MAHDIM_06510 or MAHDIM_08245 | -
5'-ribonucleotide phosphohydrolase | H2O + 5'-Ribonucleotide → Phosphate + H+ + Ribonucleoside | cytosol | 3.1.3.5 | MAHDIM_06510 or MAHDIM_08245 | -
5'-nucleotidase (dIMP) | H2O + dIMP → Phosphate + Deoxyinosine | cytosol | 3.1.3.5 | MAHDIM_06510 or MAHDIM_08245 | -

Subsystem: NAD salvage pathway III (to nicotinamide riboside)